# Carbon metabolism - Nocardioides sp. L-11A
KEGG pathway nocd01200
Organism: Nocardioides sp. L-11A (Prokaryotes > Bacteria > Actinomycetota > Nocardioides)
Projected from a reference pathway through KEGG orthologs, so not all of it need apply to this organism.
Class: Pathway map

Carbon metabolism is the most basic aspect of life. This map presents an overall view of central carbon metabolism, where the number of carbons is shown for each compound denoted by a circle, excluding a cofactor (CoA, CoM, THF, or THMPT) that is replaced by an asterisk. The map contains carbon utilization pathways of glycolysis (map00010), pentose phosphate pathway (map00030), and citrate cycle (map00020), and six known carbon fixation pathways (map00710 and map00720) as well as some pathways of methane metabolism (map00680). The six carbon fixation pathways are: (1) reductive pentose phosphate cycle (Calvin cycle) in plants and cyanobacteria that perform oxygenic photosynthesis, (2) reductive citrate cycle in photosynthetic green sulfur bacteria and some chemolithoautotrophs, (3) 3-hydroxypropionate bi-cycle in photosynthetic green nonsulfur bacteria, two variants of 4-hydroxybutyrate pathways in Crenarchaeota called (4) hydroxypropionate-hydroxybutyrate cycle and (5) dicarboxylate-hydroxybutyrate cycle, and (6) reductive acetyl-CoA pathway in methanogenic bacteria.

Pentose phosphate pathway (Pentose phosphate cycle) (module M00004, complete in this genome)
1. beta-D-Glucose 6-phosphate => D-Glucono-1,5-lactone 6-phosphate. beta-D-Glucose 6-phosphate + NADP+ <=> D-Glucono-1,5-lactone 6-phosphate + NADPH + H+ (R02736, EC 1.1.1.363, 1.1.1.49). Catalysed by glucose-6-phosphate 1-dehydrogenase: zwf (QJ852_09315), zwf (QJ852_20685). Alternatively: beta-D-Glucose 6-phosphate + NAD+ <=> D-Glucono-1,5-lactone 6-phosphate + NADH + H+ (R10907, EC 1.1.1.363). Catalysed by glucose-6-phosphate 1-dehydrogenase: zwf.
2. D-Glucono-1,5-lactone 6-phosphate => 6-Phospho-D-gluconate. D-Glucono-1,5-lactone 6-phosphate + H2O <=> 6-Phospho-D-gluconate (R02035, EC 3.1.1.31). Catalysed by 6-phosphogluconolactonase: pgl (QJ852_13385).
3. 6-Phospho-D-gluconate => D-Ribulose 5-phosphate. 6-Phospho-D-gluconate + NADP+ <=> D-Ribulose 5-phosphate + CO2 + NADPH + H+ (R01528, EC 1.1.1.44). Catalysed by 6-phosphogluconate dehydrogenase: gnd (QJ852_00015). Alternatively: 6-Phospho-D-gluconate + NAD+ <=> D-Ribulose 5-phosphate + CO2 + NADH + H+ (R10221, EC 1.1.1.343). Catalysed by 6-phosphogluconate dehydrogenase: gnd.
4. D-Ribulose 5-phosphate <=> D-Xylulose 5-phosphate (R01529, EC 5.1.3.1). Catalysed by ribulose-phosphate 3-epimerase: rpe (QJ852_14520).
5. From the product of step 3: D-Ribulose 5-phosphate <=> D-Ribose 5-phosphate. D-Ribose 5-phosphate <=> D-Ribulose 5-phosphate (R01056, EC 5.3.1.6). Catalysed by ribose 5-phosphate isomerase B: QJ852_08005.
6. D-Ribose 5-phosphate + D-Xylulose 5-phosphate <=> Sedoheptulose 7-phosphate + D-Glyceraldehyde 3-phosphate. Sedoheptulose 7-phosphate + D-Glyceraldehyde 3-phosphate <=> D-Ribose 5-phosphate + D-Xylulose 5-phosphate (R01641, EC 2.2.1.1). Catalysed by transketolase: tkt (QJ852_13400).
7. Sedoheptulose 7-phosphate + D-Glyceraldehyde 3-phosphate <=> D-Erythrose 4-phosphate + D-Fructose 6-phosphate (R08575, EC 2.2.1.2). Catalysed by transaldolase: tal (QJ852_13395).
8. D-Erythrose 4-phosphate + D-Xylulose 5-phosphate <=> D-Fructose 6-phosphate + D-Glyceraldehyde 3-phosphate. D-Fructose 6-phosphate + D-Glyceraldehyde 3-phosphate <=> D-Erythrose 4-phosphate + D-Xylulose 5-phosphate (R01067, EC 2.2.1.1). Catalysed by transketolase: tkt.
9. D-Fructose 6-phosphate <=> alpha-D-Glucose 6-phosphate. alpha-D-Glucose 6-phosphate <=> D-Fructose 6-phosphate (R13199, EC 5.3.1.9). Catalysed by glucose-6-phosphate isomerase: pgi (QJ852_13390).
10. alpha-D-Glucose 6-phosphate <=> beta-D-Glucose 6-phosphate (R02739, EC 5.3.1.9). Catalysed by glucose-6-phosphate isomerase: pgi.

Glycolysis (Embden-Meyerhof pathway), glucose => pyruvate (module M00001, complete in this genome)
1. alpha-D-Glucose => alpha-D-Glucose 6-phosphate. ATP + alpha-D-Glucose <=> ADP + alpha-D-Glucose 6-phosphate (R01786, EC 2.7.1.2). Catalysed by glucokinase: QJ852_16245, QJ852_16250.
2. alpha-D-Glucose 6-phosphate <=> D-Fructose 6-phosphate. Reaction R13199 (pgi), as in step 9 of module M00004.
3. D-Fructose 6-phosphate => D-Fructose 1,6-bisphosphate. ATP + D-Fructose 6-phosphate <=> ADP + D-Fructose 1,6-bisphosphate (R00756, EC 2.7.1.11). Catalysed by ATP-dependent phosphofructokinase / diphosphate-dependent phosphofructokinase: QJ852_16190.
4. D-Fructose 1,6-bisphosphate <=> Glycerone phosphate + D-Glyceraldehyde 3-phosphate (R01068, EC 4.1.2.13). Catalysed by fructose-bisphosphate aldolase, class II: fbaA (QJ852_03805).
5. Glycerone phosphate <=> D-Glyceraldehyde 3-phosphate. D-Glyceraldehyde 3-phosphate <=> Glycerone phosphate (R01015, EC 5.3.1.1). Catalysed by triosephosphate isomerase (TIM): tpiA (QJ852_13365).
6. D-Glyceraldehyde 3-phosphate <=> 3-Phospho-D-glyceroyl phosphate. D-Glyceraldehyde 3-phosphate + Orthophosphate + NAD+ <=> 3-Phospho-D-glyceroyl phosphate + NADH + H+ (R01061, EC 1.2.1.12). Catalysed by glyceraldehyde 3-phosphate dehydrogenase (phosphorylating): gap (QJ852_13355), gap (QJ852_18165), QJ852_24565.
7. 3-Phospho-D-glyceroyl phosphate <=> 3-Phospho-D-glycerate. ATP + 3-Phospho-D-glycerate <=> ADP + 3-Phospho-D-glyceroyl phosphate (R01512, EC 2.7.2.3). Catalysed by phosphoglycerate kinase: QJ852_13360.
8. 3-Phospho-D-glycerate <=> 2-Phospho-D-glycerate. 2-Phospho-D-glycerate <=> 3-Phospho-D-glycerate (R01518, EC 5.4.2.11). Catalysed by 2,3-bisphosphoglycerate-dependent phosphoglycerate mutase: QJ852_21625.
9. 2-Phospho-D-glycerate <=> Phosphoenolpyruvate. 2-Phospho-D-glycerate <=> Phosphoenolpyruvate + H2O (R00658, EC 4.2.1.11). Catalysed by enolase 1/2/3: eno (QJ852_18975).
10. Phosphoenolpyruvate => Pyruvate. ATP + Pyruvate <=> ADP + Phosphoenolpyruvate (R00200, EC 2.7.1.40). Catalysed by pyruvate kinase: pyk (QJ852_15810).

Citrate cycle, second carbon oxidation, 2-oxoglutarate => oxaloacetate (module M00011, complete in this genome)
1. 2-Oxoglutarate + Enzyme N6-(lipoyl)lysine => [Dihydrolipoyllysine-residue succinyltransferase] S-succinyldihydrolipoyllysine. 2-Oxoglutarate + Thiamin diphosphate <=> 3-Carboxy-1-hydroxypropyl-ThPP + CO2 (R00621, EC 1.2.4.2). Catalysed by multifunctional 2-oxoglutarate metabolism enzyme: QJ852_17245. Then: 3-Carboxy-1-hydroxypropyl-ThPP + Enzyme N6-(lipoyl)lysine <=> [Dihydrolipoyllysine-residue succinyltransferase] S-succinyldihydrolipoyllysine + Thiamin diphosphate (R03316, EC 1.2.4.2). Catalysed by multifunctional 2-oxoglutarate metabolism enzyme: QJ852_17245. Alternatively: 2-Oxoglutarate + Enzyme N6-(lipoyl)lysine <=> [Dihydrolipoyllysine-residue succinyltransferase] S-succinyldihydrolipoyllysine + CO2 (R01700, EC 1.2.4.2). Catalysed by multifunctional 2-oxoglutarate metabolism enzyme: QJ852_17245.
2. [Dihydrolipoyllysine-residue succinyltransferase] S-succinyldihydrolipoyllysine => Succinyl-CoA + Enzyme N6-(dihydrolipoyl)lysine. Succinyl-CoA + Enzyme N6-(dihydrolipoyl)lysine <=> CoA + [Dihydrolipoyllysine-residue succinyltransferase] S-succinyldihydrolipoyllysine (R02570, EC 2.3.1.61). Catalysed by multifunctional 2-oxoglutarate metabolism enzyme: QJ852_17245.
3. Enzyme N6-(dihydrolipoyl)lysine => Enzyme N6-(lipoyl)lysine. Enzyme N6-(dihydrolipoyl)lysine + NAD+ <=> Enzyme N6-(lipoyl)lysine + NADH + H+ (R07618, EC 1.8.1.4). Catalysed by dihydrolipoyl dehydrogenase: lpdA (QJ852_07910), lpdA (QJ852_26825).
Alternative to steps 1-2: 2-Oxoglutarate <=> Succinyl-CoA. 2 Reduced ferredoxin + Succinyl-CoA + CO2 + 2 H+ <=> 2 Oxidized ferredoxin + 2-Oxoglutarate + CoA (R01197, EC 1.2.7.11, 1.2.7.3). Catalysed by 2-oxoglutarate/2-oxoacid ferredoxin oxidoreductase subunit alpha: QJ852_04815, QJ852_23610; 2-oxoglutarate/2-oxoacid ferredoxin oxidoreductase subunit beta: QJ852_04810, QJ852_23615.
4. Succinyl-CoA <=> Succinate. ATP + Succinate + CoA <=> ADP + Orthophosphate + Succinyl-CoA (R00405, EC 6.2.1.5). Catalysed by succinyl-CoA synthetase alpha subunit: sucD (QJ852_20430); succinyl-CoA synthetase beta subunit: sucC (QJ852_20435). Alternatively: Succinyl-CoA + Acetate <=> Acetyl-CoA + Succinate (R10343, EC 2.8.3.18). Catalysed by succinyl-CoA:acetate CoA-transferase: QJ852_16670.
5. Succinate <=> Fumarate. Quinone + Succinate <=> Hydroquinone + Fumarate (R02164, EC 1.3.5.1). Catalysed by succinate dehydrogenase flavoprotein subunit: QJ852_20265; succinate dehydrogenase iron-sulfur subunit: QJ852_20270.
6. Fumarate <=> (S)-Malate. (S)-Malate <=> Fumarate + H2O (R01082, EC 4.2.1.2). Catalysed by fumarate hydratase, class I: QJ852_21080; fumarate hydratase, class II: QJ852_21105.
7. (S)-Malate <=> Oxaloacetate. (S)-Malate + NAD+ <=> Oxaloacetate + NADH + H+ (R00342, EC 1.1.1.37). Catalysed by malate dehydrogenase: QJ852_20375.

Glycine cleavage system (module M00621, complete in this genome)
1. Glycine + Lipoylprotein <=> [Protein]-S8-aminomethyldihydrolipoyllysine + CO2 (R03425, EC 1.4.4.2). Catalysed by glycine cleavage system P protein (glycine dehydrogenase): gcvP (QJ852_14255).
2. [Protein]-S8-aminomethyldihydrolipoyllysine + Tetrahydrofolate <=> Dihydrolipoylprotein + 5,10-Methylenetetrahydrofolate + Ammonia (R04125, EC 2.1.2.10). Catalysed by glycine cleavage system T protein (aminomethyltransferase): gcvT (QJ852_11980), gcvT (QJ852_12450).
3. Dihydrolipoylprotein => Lipoylprotein. Dihydrolipoylprotein + NAD+ <=> Lipoylprotein + NADH + H+ (R03815, EC 1.8.1.4). Catalysed by dihydrolipoyl dehydrogenase: lpdA.
4. From the substrate of step 2: Glycine + Tetrahydrofolate => Ammonia + 5,10-Methylenetetrahydrofolate. Glycine + Tetrahydrofolate + NAD+ <=> 5,10-Methylenetetrahydrofolate + Ammonia + CO2 + NADH + H+ (R01221, EC 1.4.1.27). Catalysed by glycine cleavage system P protein (glycine dehydrogenase): gcvP; dihydrolipoyl dehydrogenase: lpdA; glycine cleavage system T protein (aminomethyltransferase): gcvT; glycine cleavage system H protein: gcvH (QJ852_11975), gcvH (QJ852_14280).

Serine biosynthesis, glycerate-3P => serine (module M00020, complete in this genome)
1. 3-Phospho-D-glycerate => 3-Phosphonooxypyruvate. 3-Phospho-D-glycerate + NAD+ <=> 3-Phosphonooxypyruvate + NADH + H+ (R01513, EC 1.1.1.95). Catalysed by D-3-phosphoglycerate dehydrogenase / 2-oxoglutarate reductase: serA (QJ852_09135), serA (QJ852_15645), QJ852_16765.
2. 3-Phosphonooxypyruvate => O-Phospho-L-serine. O-Phospho-L-serine + 2-Oxoglutarate <=> 3-Phosphonooxypyruvate + L-Glutamate (R04173, EC 2.6.1.52). Catalysed by phosphoserine aminotransferase: serC (QJ852_22700).
3. O-Phospho-L-serine => L-Serine. O-Phospho-L-serine + H2O <=> L-Serine + Orthophosphate (R00582, EC 3.1.3.3). Catalysed by phosphoserine phosphatase: serB (QJ852_13650).

Citrate cycle, first carbon oxidation, oxaloacetate => 2-oxoglutarate (module M00010, complete in this genome)
1. Oxaloacetate + Acetyl-CoA <=> Citrate. Citrate + CoA <=> Acetyl-CoA + H2O + Oxaloacetate (R00351, EC 2.3.3.1). Catalysed by citrate synthase: QJ852_20845, QJ852_22635.
2. Citrate => Isocitrate. Citrate <=> cis-Aconitate + H2O (R01325, EC 4.2.1.3). Catalysed by aconitate hydratase A / 2-methylisocitrate dehydratase: QJ852_15425. Then: Isocitrate <=> cis-Aconitate + H2O (R01900, EC 4.2.1.3). Catalysed by aconitate hydratase A / 2-methylisocitrate dehydratase: QJ852_15425. Alternatively: Citrate <=> Isocitrate (R01324, EC 4.2.1.3). Catalysed by aconitate hydratase A / 2-methylisocitrate dehydratase: QJ852_15425.
3. Isocitrate => 2-Oxoglutarate. Isocitrate + NADP+ <=> Oxalosuccinate + NADPH + H+ (R01899, EC 1.1.1.42). Catalysed by isocitrate dehydrogenase: QJ852_20345. Then: Oxalosuccinate <=> 2-Oxoglutarate + CO2 (R00268, EC 1.1.1.42). Catalysed by isocitrate dehydrogenase: QJ852_20345. Alternatively: Isocitrate + NADP+ <=> 2-Oxoglutarate + CO2 + NADPH + H+ (R00267, EC 1.1.1.42). Catalysed by isocitrate dehydrogenase: QJ852_20345.

Reductive pentose phosphate cycle (Calvin cycle) (module M00165, partly present)
1. CO2 + D-Ribulose 1,5-bisphosphate => 3-Phospho-D-glycerate. Reaction R00024. No gene is listed for this step.
2. 3-Phospho-D-glycerate <=> 3-Phospho-D-glyceroyl phosphate. Reaction R01512 (QJ852_13360), as in step 7 of module M00001.
3. 3-Phospho-D-glyceroyl phosphate <=> D-Glyceraldehyde 3-phosphate. Reaction R01061 (gap, QJ852_24565), as in step 6 of module M00001.
4. D-Glyceraldehyde 3-phosphate <=> Glycerone phosphate. Reaction R01015 (tpiA), as in step 5 of module M00001.
5. D-Glyceraldehyde 3-phosphate + Glycerone phosphate <=> D-Fructose 1,6-bisphosphate. Reaction R01068 (fbaA), as in step 4 of module M00001.
6. D-Fructose 1,6-bisphosphate => D-Fructose 6-phosphate. D-Fructose 1,6-bisphosphate + H2O <=> D-Fructose 6-phosphate + Orthophosphate (R00762, EC 3.1.3.11). Catalysed by fructose-1,6-bisphosphatase II: glpX (QJ852_20970).
7. D-Fructose 6-phosphate + D-Glyceraldehyde 3-phosphate <=> D-Erythrose 4-phosphate + D-Xylulose 5-phosphate. Reaction R01067 (tkt), as in step 8 of module M00004.
8. D-Erythrose 4-phosphate + Glycerone phosphate => Sedoheptulose 1,7-bisphosphate. Sedoheptulose 1,7-bisphosphate <=> Glycerone phosphate + D-Erythrose 4-phosphate (R01829, EC 4.1.2.13). Catalysed by fructose-bisphosphate aldolase, class II: fbaA.
9. From the product of step 7: D-Erythrose 4-phosphate + D-Fructose 6-phosphate <=> Sedoheptulose 7-phosphate + D-Glyceraldehyde 3-phosphate. Reaction R08575 (tal), as in step 7 of module M00004.
10. From the product of step 8: Sedoheptulose 1,7-bisphosphate => Sedoheptulose 7-phosphate. Reaction R01845. No gene is listed for this step.
11. Sedoheptulose 7-phosphate + D-Glyceraldehyde 3-phosphate <=> D-Ribose 5-phosphate + D-Xylulose 5-phosphate. Reaction R01641 (tkt), as in step 6 of module M00004.
12. D-Ribose 5-phosphate <=> D-Ribulose 5-phosphate. Reaction R01056 (QJ852_08005), as in step 5 of module M00004.
13. From the product of step 11: D-Xylulose 5-phosphate <=> D-Ribulose 5-phosphate. Reaction R01529 (rpe), as in step 4 of module M00004.
14. D-Ribulose 5-phosphate => D-Ribulose 1,5-bisphosphate. Reaction R01523. No gene is listed for this step.

Ethylmalonyl pathway (module M00373, partly present)
1. Acetyl-CoA <=> Acetoacetyl-CoA. 2 Acetyl-CoA <=> CoA + Acetoacetyl-CoA (R00238, EC 2.3.1.9). Catalysed by acetyl-CoA C-acetyltransferase: QJ852_00800, QJ852_02000, QJ852_11680, QJ852_13160, QJ852_15355, QJ852_16825, QJ852_19340, QJ852_21835, QJ852_24660, QJ852_24920.
2. Acetoacetyl-CoA <=> (R)-3-Hydroxybutanoyl-CoA. Reaction R01977. No gene is listed for this step.
3. (R)-3-Hydroxybutanoyl-CoA <=> Crotonoyl-CoA. Reaction R03027. No gene is listed for this step.
4. Crotonoyl-CoA => (2S)-Ethylmalonyl-CoA. (2S)-Ethylmalonyl-CoA + NADP+ <=> Crotonoyl-CoA + CO2 + NADPH + H+ (R09291, EC 1.3.1.85). Catalysed by crotonyl-CoA carboxylase/reductase: ccrA (QJ852_16905), ccrA (QJ852_21670).
5. (2S)-Ethylmalonyl-CoA <=> (2R)-Ethylmalonyl-CoA (R09979, EC 5.1.99.1). Catalysed by methylmalonyl-CoA/ethylmalonyl-CoA epimerase: QJ852_01985, QJ852_03450, mce (QJ852_16830), QJ852_21965, QJ852_21985.
6. (2R)-Ethylmalonyl-CoA <=> (2S)-Methylsuccinyl-CoA (R09292, EC 5.4.99.63). Catalysed by ethylmalonyl-CoA mutase: QJ852_16955.
7. (2S)-Methylsuccinyl-CoA => 2-Methylfumaryl-CoA. Reaction R09293. No gene is listed for this step.
8. 2-Methylfumaryl-CoA <=> L-erythro-3-Methylmalyl-CoA. L-erythro-3-Methylmalyl-CoA <=> 2-Methylfumaryl-CoA + H2O (R05076, EC 4.2.1.148). Catalysed by 2-methylfumaryl-CoA hydratase: QJ852_19085.
9. L-erythro-3-Methylmalyl-CoA <=> Propanoyl-CoA + Glyoxylate. Propanoyl-CoA + Glyoxylate <=> L-erythro-3-Methylmalyl-CoA (R00934, EC 4.1.3.24). Catalysed by malyl-CoA/(S)-citramalyl-CoA lyase: QJ852_03600.
10. Glyoxylate <=> L-Malyl-CoA. L-Malyl-CoA <=> Acetyl-CoA + Glyoxylate (R00473, EC 4.1.3.24). Catalysed by malyl-CoA/(S)-citramalyl-CoA lyase: QJ852_03600.
11. L-Malyl-CoA => (S)-Malate. Reaction R10612. No gene is listed for this step.
12. From the product of step 9: Propanoyl-CoA => (S)-Methylmalonyl-CoA. ATP + Propanoyl-CoA + HCO3- <=> ADP + Orthophosphate + (S)-Methylmalonyl-CoA (R01859, EC 6.4.1.3). Catalysed by acetyl-CoA/propionyl-CoA/long-chain acyl-CoA carboxylase, biotin carboxylase, biotin carboxyl carrier protein: QJ852_02020; propionyl-CoA/long-chain acyl-CoA carboxylase carboxyl transferase subunit: QJ852_02030.
13. (S)-Methylmalonyl-CoA => (R)-Methylmalonyl-CoA. (R)-Methylmalonyl-CoA <=> (S)-Methylmalonyl-CoA (R02765, EC 5.1.99.1). Catalysed by methylmalonyl-CoA/ethylmalonyl-CoA epimerase: QJ852_01985, QJ852_03450, mce, QJ852_21965, QJ852_21985.
14. (R)-Methylmalonyl-CoA <=> Succinyl-CoA (R00833, EC 5.4.99.2). Catalysed by methylmalonyl-CoA mutase: scpA (QJ852_20205), QJ852_20210; methylmalonyl-CoA mutase, N-terminal domain: QJ852_03520; methylmalonyl-CoA mutase, C-terminal domain: QJ852_03515.

Reductive citrate cycle (Arnon-Buchanan cycle) (module M00173, partly present)
1. Acetyl-CoA <=> Pyruvate. 2 Reduced ferredoxin + Acetyl-CoA + CO2 + 2 H+ <=> 2 Oxidized ferredoxin + Pyruvate + CoA (R01196, EC 1.2.7.11). Catalysed by 2-oxoglutarate/2-oxoacid ferredoxin oxidoreductase subunit alpha: QJ852_04815, QJ852_23610; 2-oxoglutarate/2-oxoacid ferredoxin oxidoreductase subunit beta: QJ852_04810, QJ852_23615.
2. Pyruvate => Phosphoenolpyruvate. ATP + Pyruvate + H2O <=> AMP + Phosphoenolpyruvate + Orthophosphate (R00199, EC 2.7.9.2). Catalysed by pyruvate, water dikinase: ppsA (QJ852_18205). Alternatively: ATP + Pyruvate + Orthophosphate <=> AMP + Phosphoenolpyruvate + Diphosphate (R00206, EC 2.7.9.1). Catalysed by pyruvate, orthophosphate dikinase: ppdK (QJ852_18255).
3. Phosphoenolpyruvate => Oxaloacetate. Reaction R00345. No gene is listed for this step.
Alternative to steps 2-3: Pyruvate => Oxaloacetate. ATP + Pyruvate + HCO3- <=> ADP + Orthophosphate + Oxaloacetate (R00344, EC 6.4.1.1). Catalysed by pyruvate carboxylase: QJ852_11510.
4. Oxaloacetate <=> (S)-Malate. Reaction R00342 (QJ852_20375), as in step 7 of module M00011.
5. (S)-Malate <=> Fumarate. Reaction R01082 (QJ852_21080, QJ852_21105), as in step 6 of module M00011.
6. Fumarate <=> Succinate. Reaction R02164 (QJ852_20265, QJ852_20270), as in step 5 of module M00011.
7. Succinate <=> Succinyl-CoA. Reaction R00405 (sucD, sucC), as in step 4 of module M00011.
8. Succinyl-CoA <=> 2-Oxoglutarate. Reaction R01197 (QJ852_04815, QJ852_23610, QJ852_04810, QJ852_23615), as in the alternative to steps 1-2 of module M00011.
9. 2-Oxoglutarate <=> Isocitrate. Reaction R00267 (QJ852_20345), as in step 3 of module M00010.
10. Isocitrate => cis-Aconitate. Reaction R01900 (QJ852_15425), as in step 2 of module M00010.
11. cis-Aconitate => Citrate. Reaction R01325 (QJ852_15425), as in step 2 of module M00010.
12. Citrate => (3S)-Citryl-CoA. Reaction R01322. No gene is listed for this step.
13. (3S)-Citryl-CoA => Oxaloacetate + Acetyl-CoA. Reaction R00354. No gene is listed for this step.

Methylcitrate cycle (module M00982, partly present)
1. Oxaloacetate + Propanoyl-CoA <=> 2-Methylcitrate. Reaction R00931. No gene is listed for this step.
2. 2-Methylcitrate => 2-Methyl-trans-aconitate. Reaction R11263. No gene is listed for this step.
3. 2-Methyl-trans-aconitate => (Z)-But-2-ene-1,2,3-tricarboxylate. Reaction R11264. No gene is listed for this step.
Alternative to steps 2-3: 2-Methylcitrate => (Z)-But-2-ene-1,2,3-tricarboxylate. 2-Methylcitrate <=> (Z)-But-2-ene-1,2,3-tricarboxylate + H2O (R04424, EC 4.2.1.79). Catalysed by 2-methylcitrate dehydratase: QJ852_21915.
4. (Z)-But-2-ene-1,2,3-tricarboxylate <=> (2S,3R)-3-Hydroxybutane-1,2,3-tricarboxylate. (2S,3R)-3-Hydroxybutane-1,2,3-tricarboxylate <=> (Z)-But-2-ene-1,2,3-tricarboxylate + H2O (R04425, EC 4.2.1.99). Catalysed by aconitate hydratase A / 2-methylisocitrate dehydratase: QJ852_15425.
5. (2S,3R)-3-Hydroxybutane-1,2,3-tricarboxylate <=> Succinate. Reaction R00409. No gene is listed for this step.
6. Succinate <=> Fumarate. Reaction R02164 (QJ852_20265, QJ852_20270), as in step 5 of module M00011.
7. Fumarate <=> (S)-Malate. Reaction R01082 (QJ852_21080, QJ852_21105), as in step 6 of module M00011.
8. (S)-Malate <=> Oxaloacetate. Reaction R00342 (QJ852_20375), as in step 7 of module M00011.

Further reactions
Acetyl-CoA => Malonyl-CoA. ATP + Acetyl-CoA + HCO3- <=> ADP + Orthophosphate + Malonyl-CoA (R00742, EC 6.4.1.2). Catalysed by acetyl-CoA carboxylase, biotin carboxylase subunit: QJ852_12130; acetyl-CoA/propionyl-CoA/long-chain acyl-CoA carboxylase, biotin carboxylase, biotin carboxyl carrier protein: QJ852_02020.
3-Hydroxypropionyl-CoA => Propenoyl-CoA. 3-Hydroxypropionyl-CoA <=> Propenoyl-CoA + H2O (R03045, EC 4.2.1.17). Catalysed by 3-hydroxyacyl-CoA dehydrogenase / enoyl-CoA hydratase / 3-hydroxybutyryl-CoA epimerase: QJ852_00805.
(3S)-Citramalyl-CoA <=> Acetyl-CoA + Pyruvate (R00237, EC 4.1.3.25). Catalysed by malyl-CoA/(S)-citramalyl-CoA lyase: QJ852_03600.
Crotonoyl-CoA <=> (S)-3-Hydroxybutanoyl-CoA. (S)-3-Hydroxybutanoyl-CoA <=> Crotonoyl-CoA + H2O (R03026, EC 4.2.1.150, 4.2.1.17). Catalysed by short-chain-enoyl-CoA hydratase: QJ852_21495; 3-hydroxyacyl-CoA dehydrogenase / enoyl-CoA hydratase / 3-hydroxybutyryl-CoA epimerase: QJ852_00805.
(S)-3-Hydroxybutanoyl-CoA <=> Acetoacetyl-CoA. (S)-3-Hydroxybutanoyl-CoA + NAD+ <=> Acetoacetyl-CoA + NADH + H+ (R01975, EC 1.1.1.35). Catalysed by 3-hydroxyacyl-CoA dehydrogenase / enoyl-CoA hydratase / 3-hydroxybutyryl-CoA epimerase: QJ852_00805.
Hydrogen peroxide => Oxygen. 2 Hydrogen peroxide <=> Oxygen + 2 H2O (R00009, EC 1.11.1.6). Catalysed by catalase: QJ852_11030.
Glycine => L-Serine. 5,10-Methylenetetrahydrofolate + Glycine + H2O <=> Tetrahydrofolate + L-Serine (R00945, EC 2.1.2.1). Catalysed by glycine hydroxymethyltransferase: glyA (QJ852_10645), glyA (QJ852_11970), QJ852_12780.
(S)-Malate <=> Pyruvate. (S)-Malate + NAD+ <=> Pyruvate + CO2 + NADH + H+ (R00214, EC 1.1.1.38). Catalysed by malate dehydrogenase (oxaloacetate-decarboxylating): QJ852_17310, QJ852_19520.
5,10-Methylenetetrahydromethanopterin => 5-Methyl-5,6,7,8-tetrahydromethanopterin. 5,10-Methylenetetrahydromethanopterin + Reduced coenzyme F420 <=> 5-Methyl-5,6,7,8-tetrahydromethanopterin + Coenzyme F420 (R04464, EC 1.5.98.2). Catalysed by 5,10-methylenetetrahydromethanopterin reductase: QJ852_01745, QJ852_01820, QJ852_03535, QJ852_06915, QJ852_20170.
Acetate => Acetyl-CoA. ATP + Acetate + CoA <=> AMP + Diphosphate + Acetyl-CoA (R00235, EC 6.2.1.1). Catalysed by acetyl-CoA synthetase: acs (QJ852_01285), QJ852_03010, acs (QJ852_22045).
10-Formyltetrahydrofolate => 5,10-Methenyltetrahydrofolate. 5,10-Methenyltetrahydrofolate + H2O <=> 10-Formyltetrahydrofolate + H+ (R01655, EC 3.5.4.9). Catalysed by methylenetetrahydrofolate dehydrogenase (NADP+) / methenyltetrahydrofolate cyclohydrolase: QJ852_20385, QJ852_21735.
5,10-Methenyltetrahydrofolate => 5,10-Methylenetetrahydrofolate. 5,10-Methylenetetrahydrofolate + NADP+ <=> 5,10-Methenyltetrahydrofolate + NADPH (R01220, EC 1.5.1.5). Catalysed by methylenetetrahydrofolate dehydrogenase (NADP+) / methenyltetrahydrofolate cyclohydrolase: QJ852_20385, QJ852_21735.
5,10-Methylenetetrahydrofolate => 5-Methyltetrahydrofolate. 5-Methyltetrahydrofolate + NAD+ <=> 5,10-Methylenetetrahydrofolate + NADH + H+ (R07168, EC 1.5.1.54). Catalysed by methylenetetrahydrofolate reductase (NADH): metF (QJ852_16130).
Propanoyl-CoA => Propenoyl-CoA. Propanoyl-CoA + Oxygen <=> Propenoyl-CoA + Hydrogen peroxide (R12356, EC 1.3.3.6). Catalysed by acyl-CoA oxidase: QJ852_24185.
3-Oxopropanoate => Acetyl-CoA. 3-Oxopropanoate + CoA + NAD+ <=> Acetyl-CoA + CO2 + NADH + H+ (R00705, EC 1.2.1.18, 1.2.1.27). Catalysed by malonate-semialdehyde dehydrogenase (acetylating) / methylmalonate-semialdehyde dehydrogenase: QJ852_25645.
3-Oxopropanoate => Acetyl-CoA. 3-Oxopropanoate + CoA + NADP+ <=> Acetyl-CoA + CO2 + NADPH + H+ (R00706, EC 1.2.1.18). Catalysed by malonate-semialdehyde dehydrogenase (acetylating) / methylmalonate-semialdehyde dehydrogenase: QJ852_25645.
L-Serine => O-Acetyl-L-serine. L-Serine + Acetyl-CoA <=> O-Acetyl-L-serine + CoA (R00586, EC 2.3.1.30). Catalysed by serine O-acetyltransferase: QJ852_04485.
D-Ribose 5-phosphate <=> 5-Phospho-alpha-D-ribose 1-diphosphate. ATP + D-Ribose 5-phosphate <=> AMP + 5-Phospho-alpha-D-ribose 1-diphosphate (R01049, EC 2.7.6.1). Catalysed by ribose-phosphate pyrophosphokinase: QJ852_21420.
2-Oxoglutarate <=> L-Glutamate. L-Glutamate + NADP+ + H2O <=> 2-Oxoglutarate + Ammonia + NADPH + H+ (R00248, EC 1.4.1.3). Catalysed by glutamate dehydrogenase (NAD(P)+): QJ852_15625, QJ852_21650, QJ852_21895.
(S)-Malate <=> Acetyl-CoA + Glyoxylate. (S)-Malate + CoA <=> Acetyl-CoA + H2O + Glyoxylate (R00472, EC 2.3.3.9). Catalysed by malate synthase: QJ852_23095.
Pyruvate => Acetyl-CoA. Pyruvate + CoA + NAD+ <=> Acetyl-CoA + CO2 + NADH + H+ (R00209, EC 1.2.1.104). Catalysed by pyruvate dehydrogenase E1 component: aceE (QJ852_02310), QJ852_10370, aceE (QJ852_11370); dihydrolipoyl dehydrogenase: lpdA; pyruvate dehydrogenase E2 component (dihydrolipoyllysine-residue acetyltransferase): QJ852_01405, QJ852_02305, sucB (QJ852_12435).
Butanoyl-CoA => Crotonoyl-CoA. Butanoyl-CoA + FAD <=> FADH2 + Crotonoyl-CoA (R01175, EC 1.3.3.6). Catalysed by acyl-CoA oxidase: QJ852_24185.
Crotonoyl-CoA => Butanoyl-CoA. Butanoyl-CoA + NADP+ <=> Crotonoyl-CoA + NADPH + H+ (R09738, EC 1.3.1.86). Catalysed by crotonyl-CoA reductase: ccrA (QJ852_16850).
(S)-3-Hydroxybutanoyl-CoA <=> Acetoacetyl-CoA. (S)-3-Hydroxybutanoyl-CoA + NADP+ <=> Acetoacetyl-CoA + NADPH + H+ (R01976, EC 1.1.1.157). Catalysed by 3-hydroxybutyryl-CoA dehydrogenase: QJ852_03015, QJ852_16920.
2-Oxoglutarate => Succinyl-CoA. 2-Oxoglutarate + CoA + NAD+ <=> Succinyl-CoA + CO2 + NADH + H+ (R08549, EC 1.2.1.105). Catalysed by dihydrolipoyl dehydrogenase: lpdA; multifunctional 2-oxoglutarate metabolism enzyme: QJ852_17245.
alpha-D-Glucose 6-phosphate <=> beta-D-Fructose 6-phosphate (R02740, EC 5.3.1.9). Catalysed by glucose-6-phosphate isomerase: pgi.
L-Serine => Ammonia + Pyruvate. L-Serine <=> Pyruvate + Ammonia (R00220, EC 4.3.1.17, 4.3.1.19). Catalysed by L-serine dehydratase: QJ852_11965; threonine dehydratase: ilvA (QJ852_03810), ilvA (QJ852_06880), QJ852_08315.
Ammonia => Carbamoyl phosphate. ATP + Ammonia + HCO3- <=> ADP + Carbamoyl phosphate + H2O (R00150, EC 2.7.2.2). Catalysed by carbamate kinase: arcC (QJ852_07280), QJ852_18295.
D-Gluconic acid => 6-Phospho-D-gluconate. ATP + D-Gluconic acid <=> ADP + 6-Phospho-D-gluconate (R01737, EC 2.7.1.12). Catalysed by gluconokinase: QJ852_05815.
Formaldehyde => Formate. S-(Hydroxymethyl)glutathione + NAD+ <=> S-Formylglutathione + NADH + H+ (R06983, EC 1.1.1.284). Catalysed by S-(hydroxymethyl)glutathione dehydrogenase / alcohol dehydrogenase: QJ852_04945, QJ852_23545.
Formamide => Formate + Ammonia. Formamide + H2O <=> Formate + Ammonia (R00524, EC 3.5.1.49). Catalysed by formamidase: QJ852_27035.

Modules complete in this genome
Serine biosynthesis, glycerate-3P => serine (M00020)
Citrate cycle, first carbon oxidation, oxaloacetate => 2-oxoglutarate (M00010)
Citrate cycle, second carbon oxidation, 2-oxoglutarate => oxaloacetate (M00011)
Glycolysis, core module involving three-carbon compounds (M00002)
Pentose phosphate pathway (Pentose phosphate cycle) (M00004)
PRPP biosynthesis, ribose-5P => PRPP (M00005)
Pentose phosphate pathway, oxidative phase, glucose-6P => ribulose-5P (M00006)
Glycolysis (Embden-Meyerhof pathway), glucose => pyruvate (M00001)
Pentose phosphate pathway, non-oxidative phase, fructose-6P => ribose-5P (M00007)
Glycine cleavage system (M00621)
Pyruvate oxidation, pyruvate => acetyl-CoA (M00307)
